KBase model GCF_000219805.1: Cofactor and Prosthetic Group Biosynthesis
Organism: Weissella koreensis KACC 15510
4 reactions and 1 gene.
The model file names no subsystems; reactions are grouped by the subsystem or pathway that their identifiers have in BiGG, VMH, KEGG or MetaCyc, so a group may be only a fragment of its pathway.

reaction | equation | compartment | EC | gene rule | PMID
rxn10094_c0: S-adenosylmethione:2-demethylmenaquinone methyltransferase | S-Adenosyl-L-methionine + 2-Demethylmenaquinone 8 → S-Adenosyl-homocysteine + H+ + Menaquinone 8 | cytosol | - | WKK_RS01005 | -
rxn08131_c0: 4-amino-2-methyl-5-phosphomethylpyrimidine synthetase | H2O + NAD + AIR → NADH + 2 Formate + 4 H+ + 4-Amino-5-phosphomethyl-2-methylpyrimidine | cytosol | - | - | -
rxn09310_c0: thiazole phosphate synthesis | ATP + L-Tyrosine + L-Cysteine + 1-deoxy-D-xylulose5-phosphate → H2O + CO2 + PPi + AMP + L-Alanine + 2 H+ + 4-Methyl-5--2-phosphoethyl-thiazole + 4-Hydroxy-benzylalcohol | cytosol | - | - | -
rxn09180_c0: protoporphyrinogen oxidase (anaerobic) | 3 Fumarate + ProtoporphyrinogenIX → 3 Succinate + Protoporphyrin | cytosol | 1.3.3.4 | - | -